One subsystem of Path2Models BMID000000140623, a genome-scale metabolic model of Ruegeria pomeroyi (strain ATCC 700808 / DSM 15171 / DSS-3): 33 reactions and 52 genes.
The model assigns no subsystems; reactions are grouped by the KEGG pathway of their KEGG reaction, so a group may be only a fragment of its pathway. Arrows are two-way because the pipeline did not curate directions.

1. succinyl-CoA:acetoacetate CoA-transferase, EC 2.8.3.5
   acetoacetate + succinyl-CoA(5-) <=> acetoacetyl-CoA(4-) + succinate(2-)  (intracellular)
   Genes: SPO3082

2. Acetyl-CoA:acetyl-CoA C-acetyltransferase, EC 2.3.1.16, 2.3.1.9
   CoA + acetoacetyl-CoA(4-) <=> 2 acetyl-CoA(4-)  (intracellular)
   Genes: SPO0142 or SPO0326 or SPO0773 or SPO1013 or SPO2918 or SPO3408 or SPOA0425

3. (S)-3-hydroxy-3-methylglutaryl-CoA acetoacetate-lyase (acetyl-CoA-forming), EC 4.1.3.4
   acetoacetate + acetyl-CoA(4-) <=> (3S)-3-hydroxy-3-methylglutaryl-CoA(5-)  (intracellular)
   Genes: SPO2788

4. (S)-3-Hydroxy-3-methylglutaryl-CoA hydro-lyase (trans-3-methylglutaconyl-CoA-forming), EC 4.2.1.18
   H2O + 3-methylglutaconyl-CoA <=> (3S)-3-hydroxy-3-methylglutaryl-CoA(5-)  (intracellular)
   Genes: SPO2787

5. R07600, EC 1.2.4.4
   H(+) + [Dihydrolipoyllysine-residue (2-methylpropanoyl)transferase] S-(2-methylpropanoyl)dihydrolipoyllysine + Thiamine diphosphate <=> 2-Methyl-1-hydroxypropyl-TPP + Enzyme N6-(lipoyl)lysine  (intracellular)
   Genes: SPO0585

6. R07599, EC 1.2.4.4
   2 H(+) + 3-methyl-2-oxobutanoate + Thiamine diphosphate <=> CO(2) + 2-Methyl-1-hydroxypropyl-TPP  (intracellular)
   Genes: SPO0585

7. R07603, EC 1.2.4.4
   2 H(+) + (S)-3-methyl-2-oxovalerate + Thiamine diphosphate <=> CO(2) + 2-Methyl-1-hydroxybutyl-TPP  (intracellular)
   Genes: SPO0585 or SPO0340 or SPO2222

8. R07604, EC 1.2.4.4
   H(+) + [Dihydrolipoyllysine-residue (2-methylpropanoyl)transferase] S-(2-methylbutanoyl)dihydrolipoyllysine + Thiamine diphosphate <=> 2-Methyl-1-hydroxybutyl-TPP + Enzyme N6-(lipoyl)lysine  (intracellular)
   Genes: SPO0585 or SPO0340 or SPO2222

9. enzyme N6-(dihydrolipoyl)lysine:NAD+ oxidoreductase, EC 1.8.1.4
   H(+) + NADH(2-) + Enzyme N6-(lipoyl)lysine <=> dihydrolipoylprotein + NAD(+)  (intracellular)
   Genes: SPO0340 or SPO2222 or SPO0343 or SPO0344 or SPO0585 or SPO2240 or SPO2241 or SPO2242 or SPO3790 or SPO3791 or SPO3792 or SPOA0319

10. (S)-2-methylbutanoyl-CoA:enzyme N6-(dihydrolipoyl)lysine S-(2-methylbutanoyl)transferase, EC 2.3.1.168
   dihydrolipoylprotein + 2-methylbutanoyl-CoA <=> CoA + [Dihydrolipoyllysine-residue (2-methylpropanoyl)transferase] S-(2-methylbutanoyl)dihydrolipoyllysine  (intracellular)
   Genes: SPO0340 or SPO0585 or SPO2222

11. (3R)-beta-leucine:NAD+ oxidoreductase(deaminating), EC 1.4.1.9
   H2O + (3R)-beta-leucine zwitterion + NAD(+) <=> H(+) + NADH(2-) + NH4(+) + 3-oxo-4-methylpentanoate  (intracellular)
   Genes: SPO0390

12. L-leucine:NAD+ oxidoreductase (deaminating), EC 1.4.1.9
   H(+) + NADH(2-) + NH4(+) + 4-methyl-2-oxopentanoate <=> L-leucine zwitterion + H2O + NAD(+)  (intracellular)
   Genes: SPO0390 or SPO0253 or SPO0388 or SPOA0291

13. L-Leucine:2-oxoglutarate aminotransferase, EC 2.6.1.42, 2.6.1.6, 2.6.1.67
   4-methyl-2-oxopentanoate + L-glutamate <=> L-leucine zwitterion + 2-oxoglutarate  (intracellular)
   Genes: SPO0253 or SPO0388 or SPOA0291 or SPO0390

14. L-Valine:2-oxoglutarate aminotransferase, EC 2.6.1.42, 2.6.1.6
   3-methyl-2-oxobutanoate + L-glutamate <=> L-valine zwitterion + 2-oxoglutarate  (intracellular)
   Genes: SPO0253 or SPO0388 or SPOA0291 or SPO0390

15. L-Isoleucine:2-oxoglutarate aminotransferase, EC 2.6.1.42, 2.6.1.67
   2-oxoglutarate + L-isoleucine zwitterion <=> (S)-3-methyl-2-oxovalerate + L-glutamate  (intracellular)
   Genes: SPO0253 or SPO0388 or SPOA0291 or SPO0390

16. L-Isoleucine:oxygen oxidoreductase (deaminating), EC 1.4.3.2
   H2O + L-isoleucine zwitterion + dioxygen <=> NH4(+) + hydrogen peroxide + (S)-3-methyl-2-oxovalerate  (intracellular)
   Genes: SPO0253 or SPO0388 or SPOA0291

17. L-Valine:NAD+ oxidoreductase(deaminating), EC 1.4.1.23, 1.4.1.9
   H(+) + NADH(2-) + NH4(+) + 3-methyl-2-oxobutanoate <=> L-valine zwitterion + H2O + NAD(+)  (intracellular)
   Genes: SPO0390 or SPO0253 or SPO0388 or SPOA0291

18. 3-Hydroxy-2-methylpropanoate:NAD+ oxidoreductase, EC 1.1.1.31, 1.1.1.35
   3-hydroxy-2-isobutyrate + NAD(+) <=> H(+) + NADH(2-) + (S)-methylmalonate semialdehyde  (intracellular)
   Genes: SPO2920 or SPOA0424 or SPO0792 or SPO2213 or SPO2859 or SPO3097

19. (S)-Methylmalonate semialdehyde:NAD+ oxidoreductase, EC 1.2.1.3
   H2O + NAD(+) + (S)-methylmalonate semialdehyde <=> 2 H(+) + NADH(2-) + methylmalonate(2-)  (intracellular)
   Genes: SPO0097 or SPO0235 or SPO3191 or SPO3368 or SPO3382

20. (S)-Methylmalonate semialdehyde:NAD+ oxidoreductase (CoA-propanoylating), EC 1.2.1.27
   CoA + NAD(+) + (S)-methylmalonate semialdehyde <=> NADH(2-) + CO(2) + propionyl-CoA(4-)  (intracellular)
   Genes: SPO2203

21. R07601, EC 1.2.4.4
   2 H(+) + 4-methyl-2-oxopentanoate + Thiamine diphosphate <=> CO(2) + 3-Methyl-1-hydroxybutyl-TPP  (intracellular)
   Genes: SPO0585

22. R07602, EC 1.2.4.4
   H(+) + [Dihydrolipoyllysine-residue (2-methylpropanoyl)transferase] S-(3-methylbutanoyl)dihydrolipoyllysine + Thiamine diphosphate <=> 3-Methyl-1-hydroxybutyl-TPP + Enzyme N6-(lipoyl)lysine  (intracellular)
   Genes: SPO0585

23. (2S,3S)-3-hydroxy-2-methylbutanoyl-CoA:NAD+ oxidoreductase, EC 1.1.1.178, 1.1.1.35
   H(+) + NADH(2-) + 2-methylacetoacetyl-CoA(4-) <=> (2S,3S)-3-hydroxy-2-methylbutanoyl-CoA(4-) + NAD(+)  (intracellular)
   Genes: SPO2920 or SPOA0424

24. (2S,3S)-3-Hydroxy-2-methylbutanoyl-CoA hydro-liase, EC 4.2.1.17
   H2O + 2-methylbut-2-enoyl-CoA <=> (2S,3S)-3-hydroxy-2-methylbutanoyl-CoA(4-)  (intracellular)
   Genes: SPO2920 or SPO3646 or SPOA0424

25. Propanoyl-CoA:carbon-dioxide ligase (ADP-forming), EC 6.4.1.3
   H(+) + (S)-methylmalonyl-CoA(5-) + ADP + phosphate <=> ATP + bicarbonate + propionyl-CoA(4-)  (intracellular)
   Genes: SPO1094 or SPO1101

26. 3-Methylcrotonoyl-CoA:carbon-dioxide ligase (ADP-forming), EC 6.4.1.4
   H(+) + ADP + phosphate + 3-methylglutaconyl-CoA <=> ATP + 3-methylbut-2-enoyl-CoA + bicarbonate  (intracellular)
   Genes: SPO2789 or SPO2790

27. 3-Hydroxyisopentyl-CoA hydro-lyase, EC 4.2.1.17
   H2O + 3-methylbut-2-enoyl-CoA <=> 3-hydroxyisovaleryl-CoA  (intracellular)
   Genes: SPO2920 or SPO3646 or SPOA0424

28. 3-methylbutanoyl-CoA:(acceptor) 2,3-oxidoreductase, EC 1.3.8.4, 1.3.8.7, 1.3.99.10, 1.3.99.3
   H(+) + isovaleryl-CoA + FAD <=> H(+) + FADH2 + 3-methylbut-2-enoyl-CoA  (intracellular)
   Genes: SPO2793 or SPO0575 or SPO0879 or SPO2538 or SPO2698 or SPOA0288 or SPOA0403

29. (R)-Methylmalonyl-CoA CoA-carbonylmutase, EC 5.4.99.2
   succinyl-CoA(5-) <=> (R)-methylmalonyl-CoA(5-)  (intracellular)
   Genes: SPO1105

30. Methylmalonyl-CoA epimerase, EC 5.1.99.1
   (R)-methylmalonyl-CoA(5-) <=> (S)-methylmalonyl-CoA(5-)  (intracellular)
   Genes: SPO0932

31. (S)-3-Hydroxyisobutyryl-CoA hydro-lyase, EC 4.2.1.17
   H2O + methacrylyl-CoA <=> (S)-3-hydroxyisobutyryl-CoA  (intracellular)
   Genes: SPO2920 or SPO3646 or SPOA0424

32. 2-methylpropanoyl-CoA:(acceptor) 2,3-oxidoreductase, EC 1.3.8.1, 1.3.8.7, 1.3.99.-, 1.3.99.12
   AH2 + methacrylyl-CoA <=> isobutyryl-CoA + an oxidized electron acceptor  (intracellular)
   Genes: SPO0575 or SPO0879 or SPO2538 or SPO2698 or SPOA0288 or SPOA0403

33. (S)-2-methylbutanoyl-CoA:acceptor 2,3-oxidoreductase, EC 1.3.8.1, 1.3.8.7, 1.3.99.12, 1.3.99.2, 1.3.99.3
   AH2 + 2-methylbut-2-enoyl-CoA <=> 2-methylbutanoyl-CoA + an oxidized electron acceptor  (intracellular)
   Genes: SPO0575 or SPO0879 or SPO2538 or SPO2698 or SPOA0288 or SPOA0403

Genes: SPO0340, SPO2222, SPO0343, SPO0344, SPO0585, SPO2240, SPO2241, SPO2242, SPO3790, SPO3791, SPO3792, SPOA0319, SPO0142, SPO0326, SPO0773, SPO1013, SPO2918, SPO3408, SPOA0425, SPO2788, SPO3082, SPO0390, SPO2787, SPO2789, SPO2790, SPO2920, SPO3646, SPOA0424, SPO2793, SPO0575, SPO0879, SPO2538, SPO2698, SPOA0288, SPOA0403, SPO0253, SPO0388, SPOA0291, SPO0792, SPO2213, SPO2859, SPO3097, SPO1105, SPO0932, SPO1094, SPO1101, SPO0097, SPO0235, SPO3191, SPO3368, SPO3382, SPO2203

Subsystem: Valine, leucine and isoleucine degradation